De Novo Triacylglycerol Biosynthesis TG(18:0/20:3(8Z,11Z,14Z)/20:1(11Z)) (PW141889)

Organism: Mus musculus
Category: Metabolic
Propagated by homology from PW033901

Reactions among these elements
1. Dihydroxyacetone phosphate + NADH => Glycerol 3-phosphate + NAD; catalyst: Glycerol-3-phosphate dehydrogenase [NAD(+)], cytoplasmic (Gpd1)
2. Stearoyl-CoA + Glycerol 3-phosphate => Coenzyme A + LysoPA(18:0/0:0); catalyst: Glycerol-3-phosphate acyltransferase (Gpam), glycerol-3-phosphate acyltransferase
3. LysoPA(18:0/0:0) + Dihomo-γ-Linolenoyl-CoA => Coenzyme A + PA(18:0/20:3(8Z,11Z,14Z)); catalyst: 1-Acyl-sn-glycerol-3-phosphate acyltransferase (Agpat2)
4. PA(18:0/20:3(8Z,11Z,14Z)) + Water => DG(18:0/20:3(8Z,11Z,14Z)/0:0) + Phosphate; catalyst: Phosphatidate phosphatase (Lpin1)
5. DG(18:0/20:3(8Z,11Z,14Z)/0:0) + Gondoyl-CoA => TG(18:0/20:3(8Z,11Z,14Z)/20:1(11Z)) + Coenzyme A; catalyst: Diacylglycerol O-acyltransferase

Proteins
Glycerol-3-phosphate dehydrogenase [NAD(+)], cytoplasmic (Gpd1, P13707); Glycerol-3-phosphate dehydrogenase [NAD(+)], cytoplasmic (Gpd1, Q5DTS5); Glycerol-3-phosphate acyltransferase; 1-acyl-sn-glycerol-3-phosphate acyltransferase

Genes in the diagram
Gpam, Agpat1, Lpin1, Dgat1

Metabolites
Coenzyme A; DG(18:0/20:3(8Z,11Z,14Z)/0:0); Dihomo-γ-Linolenoyl-CoA; Dihydroxyacetone phosphate; Glycerol 3-phosphate; Gondoyl-CoA; Hydrogen Ion; LysoPA(18:0/0:0); NAD; NADH; PA(18:0/20:3(8Z,11Z,14Z)); Phosphate; Stearoyl-CoA; TG(18:0/20:3(8Z,11Z,14Z)/20:1(11Z)); Water

Description
A triglyceride (TG, triacylglycerol, TAG, or triacylglyceride) is an ester derived from glycerol and three fatty acids. Triglycerides are the main constituents of body fat in humans and other animals, as well as vegetable fat. They are also present in the blood to enable the bidirectional transference of adipose fat and blood glucose from the liver, and are a major component of human skin oils. (Wikipedia) De novo biosynthesis of triglycerides is also known as the phosphatidic acid pathway, and it is mainly associated with the liver and adipose tissue. All membrane-localized enzymes are coloured dark green in the image. First, dihydroxyacetone phosphate (or glycerone phosphate) from glycolysis is used by the cytosolic enzyme glycerol-3-phosphate dehydrogenase [NAD(+)] to synthesize sn-glycerol 3-phosphate. Second, the mitochondrial outer membrane enzyme glycerol-3-phosphate acyltransferase esterifies an acyl-group to the sn-1 position of sn-glycerol 3-phosphate to form 1-acyl-sn-glycerol 3-phosphate (lysophosphatidic acid or LPA). The next three steps are localized to the endoplasmic reticulum membrane. The enzyme 1-acyl-sn-glycerol-3-phosphate acyltransferase converts LPA into phosphatidic acid (1,2-diacyl-sn-glycerol 3-phosphate) by esterifying an acyl-group to the sn-2 position of the glycerol backbone. Next, magnesium-dependent phosphatidate phosphatase catalyzes the conversion of phosphatidic acid into diacylglycerol. Last, the enzyme diacylglycerol O-acyltransferase synthesizes triacylglycerol from diacylglycerol and a fatty acyl-CoA.